One subsystem of Path2Models BMID000000142112, a genome-scale metabolic model of Geitlerinema sp. PCC 7407: 6 reactions and 10 genes.
The model assigns no subsystems; reactions are grouped by the KEGG pathway of their KEGG reaction, so a group may be only a fragment of its pathway. Arrows are two-way because the pipeline did not curate directions.

reaction | equation | compartment | EC | gene rule | PMID
ATP:D-glucose 6-phosphotransferase | H(+) + beta-D-glucose 6-phosphate(2-) + ADP <-> ATP + D-glucopyranose | intracellular | 2.7.1.1, 2.7.1.2 | GEI7407_0906 or GEI7407_2728 | -
1D-myo-Inositol 3-phosphate phosphohydrolase | H2O + 1D-myo-inositol 3-phosphate(2-) <-> myo-inositol + phosphate | intracellular | 3.1.3.25 | GEI7407_1082 or GEI7407_3059 | -
dTDP-6-deoxy-L-talose:NADP+ 4-oxidoreductase | H(+) + dTDP-4-dehydro-6-deoxy-L-mannose(2-) + NADPH <-> NADP(+) + dTDP-6-deoxy-beta-L-mannose | intracellular | 1.1.1.133, 1.1.1.134 | GEI7407_0312 or GEI7407_1578 | -
dTDP-4-dehydro-6-deoxy-D-glucose 3,5-epimerase | dTDP-4-dehydro-6-deoxy-L-mannose(2-) <-> dTDP-4-dehydro-6-deoxy-alpha-D-glucose | intracellular | 5.1.3.13 | GEI7407_0313 | -
dTDPglucose 4,6-hydro-lyase | H2O + dTDP-4-dehydro-6-deoxy-alpha-D-glucose <-> dTDP-alpha-D-glucose | intracellular | 4.2.1.46 | GEI7407_0872 or GEI7407_3039 | -
dTTP:alpha-D-glucose-1-phosphate thymidylyltransferase | H(+) + diphosphate(3-) + dTDP-alpha-D-glucose <-> H(+) + dTTP(3-) + alpha-D-glucose 1-phosphate(2-) | intracellular | 2.7.7.24, 2.7.7.33 | GEI7407_0311 | -

Genes: GEI7407_0906, GEI7407_2728, GEI7407_1082, GEI7407_3059, GEI7407_0312, GEI7407_1578, GEI7407_0313, GEI7407_0872, GEI7407_3039, GEI7407_0311

Subsystem: Streptomycin biosynthesis